Metabolic pathways - Paragemmobacter aquarius (part 2 of 8)
KEGG pathway geh01100
Organism: Paragemmobacter aquarius (Prokaryotes > Bacteria > Alphaproteobacteria > Paragemmobacter)
Projected from a reference pathway through KEGG orthologs, so not all of it need apply to this organism.

## Citrate cycle, first carbon oxidation, oxaloacetate => 2-oxoglutarate (module M00010, complete in this genome)
(2) Citrate <=> Isocitrate. Citrate <=> cis-Aconitate + H2O (R01325, EC 4.2.1.3). Catalysed by aconitate hydratase: acnA (HYN69_11095). Then: Isocitrate <=> cis-Aconitate + H2O (R01900, EC 4.2.1.3). Catalysed by aconitate hydratase: acnA. Alternatively: Citrate <=> Isocitrate (R01324, EC 4.2.1.3). Catalysed by aconitate hydratase: acnA.
(3) Isocitrate <=> 2-Oxoglutarate. Isocitrate + NADP+ <=> Oxalosuccinate + NADPH + H+ (R01899, EC 1.1.1.42). Catalysed by isocitrate dehydrogenase: HYN69_08315, HYN69_13265. Then: Oxalosuccinate <=> 2-Oxoglutarate + CO2 (R00268, EC 1.1.1.42). Catalysed by isocitrate dehydrogenase: HYN69_08315, HYN69_13265. Alternatively: Isocitrate + NADP+ <=> 2-Oxoglutarate + CO2 + NADPH + H+ (R00267, EC 1.1.1.42). Catalysed by isocitrate dehydrogenase: HYN69_08315, HYN69_13265.

## UDP-MurNAc biosynthesis, Fru-6P => UDP-MurNAc (module M00995, complete in this genome)
(1) D-Fructose 6-phosphate <=> D-Glucosamine 6-phosphate. L-Glutamine + D-Fructose 6-phosphate <=> L-Glutamate + D-Glucosamine 6-phosphate (R00768, EC 2.6.1.16). Catalysed by glutamine---fructose-6-phosphate transaminase (isomerizing): glmS (HYN69_05750), HYN69_16770.
(2) D-Glucosamine 6-phosphate <=> alpha-D-Glucosamine 1-phosphate. alpha-D-Glucosamine 1-phosphate <=> D-Glucosamine 6-phosphate (R02060, EC 5.4.2.10). Catalysed by phosphoglucosamine mutase: HYN69_19870, HYN69_20395.
(3) alpha-D-Glucosamine 1-phosphate <=> N-Acetyl-alpha-D-glucosamine 1-phosphate. Acetyl-CoA + alpha-D-Glucosamine 1-phosphate <=> CoA + N-Acetyl-alpha-D-glucosamine 1-phosphate (R05332, EC 2.3.1.157). Catalysed by bifunctional UDP-N-acetylglucosamine pyrophosphorylase / glucosamine-1-phosphate N-acetyltransferase: glmU (HYN69_05755).
(4) N-Acetyl-alpha-D-glucosamine 1-phosphate <=> UDP-N-acetyl-alpha-D-glucosamine. UTP + N-Acetyl-alpha-D-glucosamine 1-phosphate <=> Diphosphate + UDP-N-acetyl-alpha-D-glucosamine (R00416, EC 2.7.7.23). Catalysed by bifunctional UDP-N-acetylglucosamine pyrophosphorylase / glucosamine-1-phosphate N-acetyltransferase: glmU.
(5) UDP-N-acetyl-alpha-D-glucosamine <=> UDP-N-acetyl-3-(1-carboxyvinyl)-D-glucosamine. Phosphoenolpyruvate + UDP-N-acetyl-alpha-D-glucosamine <=> UDP-N-acetyl-3-(1-carboxyvinyl)-D-glucosamine + Orthophosphate (R00660, EC 2.5.1.7). Catalysed by UDP-N-acetylglucosamine 1-carboxyvinyltransferase: murA (HYN69_12260).
(6) UDP-N-acetyl-3-(1-carboxyvinyl)-D-glucosamine <=> UDP-N-acetylmuramate. UDP-N-acetylmuramate + NAD+ <=> UDP-N-acetyl-3-(1-carboxyvinyl)-D-glucosamine + NADH + H+ (R03191, EC 1.3.1.98). Catalysed by UDP-N-acetylmuramate dehydrogenase: HYN69_04470. Alternatively: UDP-N-acetylmuramate + NADP+ <=> UDP-N-acetyl-3-(1-carboxyvinyl)-D-glucosamine + NADPH + H+ (R03192, EC 1.3.1.98). Catalysed by UDP-N-acetylmuramate dehydrogenase: HYN69_04470.

## Tryptophan biosynthesis, chorismate => tryptophan (module M00023, complete in this genome)
(1) Chorismate <=> Anthranilate. Chorismate + Ammonia <=> Anthranilate + Pyruvate + H2O (R00985, EC 4.1.3.27). Catalysed by anthranilate synthase component I: HYN69_07365; anthranilate synthase component II: HYN69_07355. Alternatively: Chorismate + L-Glutamine <=> Anthranilate + Pyruvate + L-Glutamate (R00986, EC 4.1.3.27). Catalysed by anthranilate synthase component I: HYN69_07365; anthranilate synthase component II: HYN69_07355.
(2) Anthranilate <=> N-(5-Phospho-D-ribosyl)anthranilate. N-(5-Phospho-D-ribosyl)anthranilate + Diphosphate <=> Anthranilate + 5-Phospho-alpha-D-ribose 1-diphosphate (R01073, EC 2.4.2.18). Catalysed by anthranilate phosphoribosyltransferase: trpD (HYN69_07350).
(3) N-(5-Phospho-D-ribosyl)anthranilate <=> 1-(2-Carboxyphenylamino)-1-deoxy-D-ribulose 5-phosphate (R03509, EC 5.3.1.24). Catalysed by phosphoribosylanthranilate isomerase: HYN69_03150.
(4) 1-(2-Carboxyphenylamino)-1-deoxy-D-ribulose 5-phosphate <=> Indoleglycerol phosphate. 1-(2-Carboxyphenylamino)-1-deoxy-D-ribulose 5-phosphate <=> Indoleglycerol phosphate + CO2 + H2O (R03508, EC 4.1.1.48). Catalysed by indole-3-glycerol phosphate synthase: HYN69_07345.
(5) Indoleglycerol phosphate <=> L-Tryptophan. L-Serine + Indoleglycerol phosphate <=> L-Tryptophan + D-Glyceraldehyde 3-phosphate + H2O (R02722, EC 4.2.1.20). Catalysed by tryptophan synthase alpha chain: HYN69_15440; tryptophan synthase beta chain: trpB (HYN69_03155).

## Pyrimidine degradation, uracil => beta-alanine, thymine => 3-aminoisobutanoate (module M00046, complete in this genome)
(1) Uracil <=> 5,6-Dihydrouracil. 5,6-Dihydrouracil + NAD+ <=> Uracil + NADH + H+ (R00977, EC 1.3.1.1). Catalysed by dihydropyrimidine dehydrogenase (NAD+) subunit PreT: HYN69_10150; dihydropyrimidine dehydrogenase (NAD+) subunit PreA: HYN69_10140.
(2) 5,6-Dihydrouracil <=> 3-Ureidopropionate. 5,6-Dihydrouracil + H2O <=> 3-Ureidopropionate (R02269, EC 3.5.2.2). Catalysed by dihydropyrimidinase: hydA (HYN69_09965).
(3) 3-Ureidopropionate <=> beta-Alanine. 3-Ureidopropionate + H2O <=> beta-Alanine + CO2 + Ammonia (R00905, EC 3.5.1.6). Catalysed by beta-ureidopropionase / N-carbamoyl-L-amino-acid hydrolase: HYN69_09970.
(4) New starting compound: Thymine <=> (R)-5,6-Dihydrothymine. (R)-5,6-Dihydrothymine + NAD+ <=> Thymine + NADH + H+ (R11026, EC 1.3.1.1). Catalysed by dihydropyrimidine dehydrogenase (NAD+) subunit PreT: HYN69_10150; dihydropyrimidine dehydrogenase (NAD+) subunit PreA: HYN69_10140.
(5) (R)-5,6-Dihydrothymine <=> (R)-3-Ureidoisobutyrate. (R)-5,6-Dihydrothymine + H2O <=> (R)-3-Ureidoisobutyrate (R03055, EC 3.5.2.2). Catalysed by dihydropyrimidinase: hydA.
(6) (R)-3-Ureidoisobutyrate <=> (R)-3-Amino-2-methylpropanoate. (R)-3-Ureidoisobutyrate + H2O <=> (R)-3-Amino-2-methylpropanoate + CO2 + Ammonia (R04666, EC 3.5.1.6). Catalysed by beta-ureidopropionase / N-carbamoyl-L-amino-acid hydrolase: HYN69_09970.

## Lycopene biosynthesis, geranylgeranyl-PP => lycopene (module M00097, complete in this genome)
(1) Geranylgeranyl diphosphate <=> Prephytoene diphosphate. 2 Geranylgeranyl diphosphate <=> Diphosphate + Prephytoene diphosphate (R02065, EC 2.5.1.32). Catalysed by 15-cis-phytoene synthase: HYN69_05490, HYN69_08030.
(2) Prephytoene diphosphate <=> 15-cis-Phytoene. Prephytoene diphosphate <=> Diphosphate + 15-cis-Phytoene (R04218, EC 2.5.1.32). Catalysed by 15-cis-phytoene synthase: HYN69_05490, HYN69_08030.
(3) 15-cis-Phytoene <=> 15,9'-dicis-Phytofluene. Reaction R09653. No gene is listed for this step.
(4) 15,9'-dicis-Phytofluene <=> 9,15,9'-tricis-zeta-Carotene. Reaction R09654. No gene is listed for this step.
(5) 9,15,9'-tricis-zeta-Carotene <=> 9,9'-dicis-zeta-Carotene. Reaction R09655. No gene is listed for this step.
(6) 9,9'-dicis-zeta-Carotene <=> 7,9,9'-tricis-Neurosporene. Reaction R09656. No gene is listed for this step.
(7) 7,9,9'-tricis-Neurosporene <=> 7,9,7',9'-tetracis-Lycopene. Reaction R09658. No gene is listed for this step.
(8) 7,9,7',9'-tetracis-Lycopene <=> Lycopene. Reaction R07512. No gene is listed for this step.
(9) From the product of step 2: 15-cis-Phytoene <=> all-trans-Phytofluene. 15-cis-Phytoene + Acceptor <=> all-trans-Phytofluene + Reduced acceptor (R09692, EC 1.3.99.28, 1.3.99.29, 1.3.99.31). Catalysed by phytoene desaturase: HYN69_05485.
(10) all-trans-Phytofluene <=> all-trans-zeta-Carotene. all-trans-Phytofluene + Acceptor <=> all-trans-zeta-Carotene + Reduced acceptor (R04787, EC 1.3.99.28, 1.3.99.29, 1.3.99.31). Catalysed by phytoene desaturase: HYN69_05485.
(11) all-trans-zeta-Carotene <=> all-trans-Neurosporene. all-trans-zeta-Carotene + Reduced acceptor + Oxygen <=> all-trans-Neurosporene + 2 H2O + Acceptor (R04798, EC 1.3.99.26, 1.3.99.28, 1.3.99.31). Catalysed by phytoene desaturase: HYN69_05485.
(12) all-trans-Neurosporene <=> Lycopene. all-trans-Neurosporene + Reduced acceptor + Oxygen <=> Lycopene + Acceptor + 2 H2O (R04800, EC 1.3.99.26, 1.3.99.31). Catalysed by phytoene desaturase: HYN69_05485.

## Spirilloxanthin biosynthesis, bacteria, lycopene => spirilloxanthin (module M01039, complete in this genome)
(1) Lycopene <=> 1-Hydroxy-1,2-dihydrolycopene. Lycopene + H2O <=> 1-Hydroxy-1,2-dihydrolycopene (R07519, EC 4.2.1.131). Catalysed by carotenoid 1,2-hydratase: HYN69_05500.
(2) 1-Hydroxy-1,2-dihydrolycopene <=> 3,4-Dehydrorhodopin. 1-Hydroxy-1,2-dihydrolycopene + Acceptor <=> 3,4-Dehydrorhodopin + Reduced acceptor (R07520, EC 1.3.99.27). Catalysed by 1-hydroxycarotenoid 3,4-desaturase: HYN69_05505.
(3) 3,4-Dehydrorhodopin <=> Anhydrorhodovibrin. 3,4-Dehydrorhodopin + S-Adenosyl-L-methionine <=> Anhydrorhodovibrin + S-Adenosyl-L-homocysteine (R07521, EC 2.1.1.210). Catalysed by demethylspheroidene O-methyltransferase: HYN69_05515.
(4) Anhydrorhodovibrin <=> Rhodovibrin. Anhydrorhodovibrin + H2O <=> Rhodovibrin (R07522, EC 4.2.1.131). Catalysed by carotenoid 1,2-hydratase: HYN69_05500.
(5) Rhodovibrin <=> Hydroxyspirilloxanthin (R07523, EC 1.3.99.27). Catalysed by 1-hydroxycarotenoid 3,4-desaturase: HYN69_05505.
(6) Hydroxyspirilloxanthin <=> Spirilloxanthin. Hydroxyspirilloxanthin + S-Adenosyl-L-methionine <=> Spirilloxanthin + S-Adenosyl-L-homocysteine (R07524, EC 2.1.1.210). Catalysed by demethylspheroidene O-methyltransferase: HYN69_05515.

## Guanine ribonucleotide biosynthesis, IMP => GDP,GTP (module M00050, complete in this genome)
(1) IMP <=> Xanthosine 5'-phosphate. IMP + NAD+ + H2O <=> Xanthosine 5'-phosphate + NADH + H+ (R01130, EC 1.1.1.205). Catalysed by IMP dehydrogenase: HYN69_08375.
(2) Xanthosine 5'-phosphate <=> GMP. ATP + Xanthosine 5'-phosphate + Ammonia <=> AMP + Diphosphate + GMP (R01230, EC 6.3.5.2). Catalysed by GMP synthase (glutamine-hydrolysing): HYN69_08520. Alternatively: ATP + Xanthosine 5'-phosphate + L-Glutamine + H2O <=> AMP + Diphosphate + GMP + L-Glutamate (R01231, EC 6.3.5.2). Catalysed by GMP synthase (glutamine-hydrolysing): HYN69_08520.
(3) GMP <=> GDP. ATP + GMP <=> ADP + GDP (R00332, EC 2.7.4.8). Catalysed by guanylate kinase: HYN69_09090.
(4) GDP <=> GTP. ATP + GDP <=> ADP + GTP (R00330, EC 2.7.4.6). Catalysed by nucleoside-diphosphate kinase: HYN69_08940.

## Pyrimidine ribonucleotide biosynthesis, UMP => UDP/UTP,CDP/CTP (module M00052, complete in this genome)
(1) UMP <=> UDP. ATP + UMP <=> ADP + UDP (R00158, EC 2.7.4.22). Catalysed by uridylate kinase: HYN69_09465.
(2) UDP <=> UTP. ATP + UDP <=> ADP + UTP (R00156, EC 2.7.4.6). Catalysed by nucleoside-diphosphate kinase: HYN69_08940.
(3) UTP <=> CTP. ATP + UTP + Ammonia <=> ADP + Orthophosphate + CTP (R00571, EC 6.3.4.2). Catalysed by CTP synthase: HYN69_03855. Alternatively: ATP + UTP + L-Glutamine + H2O <=> ADP + Orthophosphate + CTP + L-Glutamate (R00573, EC 6.3.4.2). Catalysed by CTP synthase: HYN69_03855.
(4) CTP <=> CDP. ATP + CDP <=> ADP + CTP (R00570, EC 2.7.4.6). Catalysed by nucleoside-diphosphate kinase: HYN69_08940.

## Pentose phosphate pathway, non-oxidative phase, fructose-6P => ribose-5P (module M00007, complete in this genome)
(1) D-Fructose 6-phosphate + D-Glyceraldehyde 3-phosphate <=> D-Erythrose 4-phosphate + D-Xylulose 5-phosphate (R01067, EC 2.2.1.1). Catalysed by transketolase: tkt (HYN69_07840).
(2) D-Erythrose 4-phosphate + D-Fructose 6-phosphate <=> Sedoheptulose 7-phosphate + D-Glyceraldehyde 3-phosphate. Sedoheptulose 7-phosphate + D-Glyceraldehyde 3-phosphate <=> D-Erythrose 4-phosphate + D-Fructose 6-phosphate (R08575, EC 2.2.1.2). Catalysed by transaldolase: fsa (HYN69_03225).
(3) Sedoheptulose 7-phosphate + D-Glyceraldehyde 3-phosphate <=> D-Ribose 5-phosphate + D-Xylulose 5-phosphate (R01641, EC 2.2.1.1). Catalysed by transketolase: tkt.
(4) D-Xylulose 5-phosphate <=> D-Ribulose 5-phosphate. D-Ribulose 5-phosphate <=> D-Xylulose 5-phosphate (R01529, EC 5.1.3.1). Catalysed by ribulose-phosphate 3-epimerase: HYN69_00500, HYN69_08210.
(5) D-Ribulose 5-phosphate <=> D-Ribose 5-phosphate. D-Ribose 5-phosphate <=> D-Ribulose 5-phosphate (R01056, EC 5.3.1.6). Catalysed by ribose 5-phosphate isomerase A: HYN69_03905.

## Coenzyme A biosynthesis, pantothenate => CoA (module M00120, complete in this genome)
(1) Pantothenate <=> D-4'-Phosphopantothenate. ATP + Pantothenate <=> ADP + D-4'-Phosphopantothenate (R03018, EC 2.7.1.33). Catalysed by type III pantothenate kinase: HYN69_05890.
(2) D-4'-Phosphopantothenate <=> (R)-4'-Phosphopantothenoyl-L-cysteine. CTP + D-4'-Phosphopantothenate + L-Cysteine <=> CMP + Diphosphate + (R)-4'-Phosphopantothenoyl-L-cysteine (R04231, EC 6.3.2.5). Catalysed by phosphopantothenoylcysteine decarboxylase / phosphopantothenate---cysteine ligase: coaBC (HYN69_15690).
(3) (R)-4'-Phosphopantothenoyl-L-cysteine <=> Pantetheine 4'-phosphate. (R)-4'-Phosphopantothenoyl-L-cysteine <=> Pantetheine 4'-phosphate + CO2 (R03269, EC 4.1.1.36). Catalysed by phosphopantothenoylcysteine decarboxylase / phosphopantothenate---cysteine ligase: coaBC.
(4) Pantetheine 4'-phosphate <=> Dephospho-CoA. ATP + Pantetheine 4'-phosphate <=> Diphosphate + Dephospho-CoA (R03035, EC 2.7.7.3). Catalysed by pantetheine-phosphate adenylyltransferase: HYN69_07815.
(5) Dephospho-CoA <=> CoA. ATP + Dephospho-CoA <=> ADP + CoA (R00130, EC 2.7.1.24). Catalysed by dephospho-CoA kinase: coaE (HYN69_17435).

## Molybdenum cofactor biosynthesis, GTP => molybdenum cofactor (module M00880, complete in this genome)
(1) GTP <=> (8S)-3',8-Cyclo-7,8-dihydroguanosine 5'-triphosphate. GTP + S-Adenosyl-L-methionine + Reduced acceptor <=> (8S)-3',8-Cyclo-7,8-dihydroguanosine 5'-triphosphate + 5'-Deoxyadenosine + L-Methionine + Acceptor (R09394, EC 4.1.99.22). Catalysed by GTP 3',8-cyclase: HYN69_05735.
(2) (8S)-3',8-Cyclo-7,8-dihydroguanosine 5'-triphosphate <=> Precursor Z. (8S)-3',8-Cyclo-7,8-dihydroguanosine 5'-triphosphate + H2O <=> Precursor Z + Diphosphate (R11372, EC 4.6.1.17). Catalysed by cyclic pyranopterin monophosphate synthase: moaC (HYN69_07340).
(3) Precursor Z <=> Molybdopterin. Precursor Z + 2 Thiocarboxy-[sulfur-carrier protein] <=> Molybdopterin + 2 Sulfur-carrier protein (R09395, EC 2.8.1.12). Catalysed by molybdopterin synthase catalytic subunit: HYN69_16255.
(4) Molybdopterin <=> Adenylated molybdopterin. ATP + Molybdopterin <=> Diphosphate + Adenylated molybdopterin (R09726, EC 2.7.7.75). Catalysed by molybdopterin adenylyltransferase: moaB (HYN69_02640).
(5) Adenylated molybdopterin <=> Molybdoenzyme molybdenum cofactor. Adenylated molybdopterin + Molybdate <=> Molybdoenzyme molybdenum cofactor + AMP + H2O (R09735, EC 2.10.1.1). Catalysed by molybdopterin molybdotransferase: HYN69_07335.

## Adenine ribonucleotide biosynthesis, IMP => ADP,ATP (module M00049, complete in this genome)
(1) IMP <=> N6-(1,2-Dicarboxyethyl)-AMP. GTP + IMP + L-Aspartate <=> GDP + Orthophosphate + N6-(1,2-Dicarboxyethyl)-AMP (R01135, EC 6.3.4.4). Catalysed by adenylosuccinate synthase: HYN69_03865.
(2) N6-(1,2-Dicarboxyethyl)-AMP <=> AMP. N6-(1,2-Dicarboxyethyl)-AMP <=> Fumarate + AMP (R01083, EC 4.3.2.2). Catalysed by adenylosuccinate lyase: HYN69_11070.
(3) AMP <=> ADP. ATP + AMP <=> 2 ADP (R00127, EC 2.7.4.3). Catalysed by adenylate kinase: HYN69_02050, HYN69_15520.
(4) ADP <=> ATP. ATP + NDP <=> ADP + Nucleoside triphosphate (R00331, EC 2.7.4.6). Catalysed by nucleoside-diphosphate kinase: HYN69_08940.

## C1-unit interconversion, prokaryotes (module M00140, complete in this genome)
(1) Tetrahydrofolate <=> 5,10-Methylenetetrahydrofolate. 5,10-Methylenetetrahydrofolate + Glycine + H2O <=> Tetrahydrofolate + L-Serine (R00945, EC 2.1.2.1). Catalysed by glycine hydroxymethyltransferase: glyA (HYN69_13395), HYN69_15090.
(2) 5,10-Methylenetetrahydrofolate <=> 5,10-Methenyltetrahydrofolate. 5,10-Methylenetetrahydrofolate + NADP+ <=> 5,10-Methenyltetrahydrofolate + NADPH (R01220, EC 1.5.1.5). Catalysed by methylenetetrahydrofolate dehydrogenase (NADP+) / methenyltetrahydrofolate cyclohydrolase: HYN69_03345, HYN69_03350.
(3) 5,10-Methenyltetrahydrofolate <=> 10-Formyltetrahydrofolate. 5,10-Methenyltetrahydrofolate + H2O <=> 10-Formyltetrahydrofolate + H+ (R01655, EC 3.5.4.9). Catalysed by methylenetetrahydrofolate dehydrogenase (NADP+) / methenyltetrahydrofolate cyclohydrolase: HYN69_03345, HYN69_03350.
(4) 10-Formyltetrahydrofolate <=> Tetrahydrofolate. Tetrahydrofolate + Formate + ATP <=> ADP + Orthophosphate + 10-Formyltetrahydrofolate (R00943, EC 6.3.4.3). Catalysed by formate--tetrahydrofolate ligase: HYN69_03335.

## Entner-Doudoroff pathway, glucose-6P => glyceraldehyde-3P + pyruvate (module M00008, complete in this genome)
(1) beta-D-Glucose 6-phosphate <=> D-Glucono-1,5-lactone 6-phosphate. beta-D-Glucose 6-phosphate + NADP+ <=> D-Glucono-1,5-lactone 6-phosphate + NADPH + H+ (R02736, EC 1.1.1.363, 1.1.1.49). Catalysed by glucose-6-phosphate 1-dehydrogenase: zwf (HYN69_08820).
(2) D-Glucono-1,5-lactone 6-phosphate <=> 6-Phospho-D-gluconate. D-Glucono-1,5-lactone 6-phosphate + H2O <=> 6-Phospho-D-gluconate (R02035, EC 3.1.1.31). Catalysed by 6-phosphogluconolactonase: pgl (HYN69_08815).
(3) 6-Phospho-D-gluconate <=> 2-Dehydro-3-deoxy-6-phospho-D-gluconate. 6-Phospho-D-gluconate <=> 2-Dehydro-3-deoxy-6-phospho-D-gluconate + H2O (R02036, EC 4.2.1.12). Catalysed by phosphogluconate dehydratase: HYN69_09275.
(4) 2-Dehydro-3-deoxy-6-phospho-D-gluconate <=> D-Glyceraldehyde 3-phosphate + Pyruvate (R05605, EC 4.1.2.14). Catalysed by 2-dehydro-3-deoxyphosphogluconate aldolase / (4S)-4-hydroxy-2-oxoglutarate aldolase: HYN69_09280.

## Glycine cleavage system (module M00621, complete in this genome)
(1) Glycine + Lipoylprotein <=> [Protein]-S8-aminomethyldihydrolipoyllysine + CO2 (R03425, EC 1.4.4.2). Catalysed by glycine cleavage system P protein (glycine dehydrogenase): gcvP (HYN69_13685).
(2) [Protein]-S8-aminomethyldihydrolipoyllysine + Tetrahydrofolate <=> Dihydrolipoylprotein + 5,10-Methylenetetrahydrofolate + Ammonia (R04125, EC 2.1.2.10). Catalysed by glycine cleavage system T protein (aminomethyltransferase): HYN69_06785, HYN69_06805, HYN69_13675.
(3) Dihydrolipoylprotein <=> Lipoylprotein. Dihydrolipoylprotein + NAD+ <=> Lipoylprotein + NADH + H+ (R03815, EC 1.8.1.4). Catalysed by dihydrolipoyl dehydrogenase: lpdA (HYN69_07775), lpdA (HYN69_13170).
(4) From the substrate of step 2: Glycine + Tetrahydrofolate <=> Ammonia + 5,10-Methylenetetrahydrofolate. Glycine + Tetrahydrofolate + NAD+ <=> 5,10-Methylenetetrahydrofolate + Ammonia + CO2 + NADH + H+ (R01221, EC 1.4.1.27). Catalysed by glycine cleavage system P protein (glycine dehydrogenase): gcvP; dihydrolipoyl dehydrogenase: lpdA; glycine cleavage system T protein (aminomethyltransferase): HYN69_06785, HYN69_06805, HYN69_13675; glycine cleavage system H protein: gcvH (HYN69_13680).

## Leucine biosynthesis, 2-oxoisovalerate => 2-oxoisocaproate (module M00432, complete in this genome)
(1) 3-Methyl-2-oxobutanoic acid + Acetyl-CoA <=> alpha-Isopropylmalate. alpha-Isopropylmalate + CoA <=> Acetyl-CoA + 3-Methyl-2-oxobutanoic acid + H2O (R01213, EC 2.3.3.13). Catalysed by 2-isopropylmalate synthase: HYN69_08025, HYN69_13710.
(2) alpha-Isopropylmalate => (2R,3S)-3-Isopropylmalate. alpha-Isopropylmalate <=> 2-Isopropylmaleate + H2O (R03968, EC 4.2.1.33). Catalysed by 3-isopropylmalate/(R)-2-methylmalate dehydratase large subunit: leuC (HYN69_01310); 3-isopropylmalate/(R)-2-methylmalate dehydratase small subunit: leuD (HYN69_01315). Then: (2R,3S)-3-Isopropylmalate <=> 2-Isopropylmaleate + H2O (R04001, EC 4.2.1.33). Catalysed by 3-isopropylmalate/(R)-2-methylmalate dehydratase large subunit: leuC; 3-isopropylmalate/(R)-2-methylmalate dehydratase small subunit: leuD.
(3) (2R,3S)-3-Isopropylmalate <=> 4-Methyl-2-oxopentanoate. (2R,3S)-3-Isopropylmalate + NAD+ <=> (2S)-2-Isopropyl-3-oxosuccinate + NADH + H+ (R04426, EC 1.1.1.85). Catalysed by 3-isopropylmalate dehydrogenase: leuB (HYN69_01350). Then: 4-Methyl-2-oxopentanoate + CO2 <=> (2S)-2-Isopropyl-3-oxosuccinate (R01652). Non-enzymatic.

## Fatty acid biosynthesis, initiation (module M00082, complete in this genome)
(1) Acetyl-CoA <=> Malonyl-CoA. ATP + Acetyl-CoA + HCO3- <=> ADP + Orthophosphate + Malonyl-CoA (R00742, EC 6.4.1.2). Catalysed by acetyl-CoA carboxylase, biotin carboxylase subunit: accC (HYN69_10160); acetyl-CoA carboxylase carboxyl transferase subunit alpha: HYN69_16150; acetyl-CoA carboxylase carboxyl transferase subunit beta: HYN69_01550; acetyl-CoA carboxylase biotin carboxyl carrier protein: accB (HYN69_10155), HYN69_10405.
(2) Malonyl-CoA <=> Malonyl-[acyl-carrier protein]. Malonyl-CoA + Acyl-carrier protein <=> CoA + Malonyl-[acyl-carrier protein] (R01626, EC 2.3.1.39). Catalysed by [acyl-carrier-protein] S-malonyltransferase: fabD (HYN69_10990).
(3) From the substrate of step 1: Acetyl-CoA <=> Acetyl-[acyl-carrier protein]. Reaction R01624. No gene is listed for this step.
(4) Acetyl-[acyl-carrier protein] + Malonyl-[acyl-carrier protein] <=> Acetoacetyl-[acp]. Reaction R04355 (HYN69_12770, fabF), as in step 1 of module M00083.
* Alternative to steps 3-4: Acetyl-CoA + Malonyl-[acyl-carrier protein] <=> Acetoacetyl-[acp]. Acetyl-CoA + Malonyl-[acyl-carrier protein] <=> Acetoacetyl-[acp] + CoA + CO2 (R10707, EC 2.3.1.180). Catalysed by 3-oxoacyl-[acyl-carrier-protein] synthase III: HYN69_07965.

## dTDP-L-Rha biosynthesis, Glc-1P => dTDP-L-Rha (module M00793, complete in this genome)
(1) D-Glucose 1-phosphate <=> dTDP-glucose. dTTP + D-Glucose 1-phosphate <=> Diphosphate + dTDP-glucose (R02328, EC 2.7.7.24). Catalysed by glucose-1-phosphate thymidylyltransferase: rfbA (HYN69_16495).
(2) dTDP-glucose <=> dTDP-4-oxo-6-deoxy-D-glucose. dTDP-glucose <=> dTDP-4-oxo-6-deoxy-D-glucose + H2O (R06513, EC 4.2.1.46). Catalysed by dTDP-glucose 4,6-dehydratase: rfbB (HYN69_16485).
(3) dTDP-4-oxo-6-deoxy-D-glucose <=> dTDP-4-dehydro-beta-L-rhamnose (R06514, EC 5.1.3.13). Catalysed by dTDP-4-dehydrorhamnose 3,5-epimerase: rfbC (HYN69_16480), rfbC (HYN69_18655).
(4) dTDP-4-dehydro-beta-L-rhamnose <=> dTDP-L-rhamnose. dTDP-L-rhamnose + NADP+ <=> dTDP-4-dehydro-beta-L-rhamnose + NADPH + H+ (R02777, EC 1.1.1.133). Catalysed by dTDP-4-dehydrorhamnose reductase: rfbD (HYN69_16490).

## Lipoic acid biosynthesis, plants and bacteria, octanoyl-ACP => dihydrolipoyl-E2/H (module M00881, complete in this genome)
(1) Octanoyl-[acp] <=> [Lipoyl-carrier protein E2]-N6-octanoyl-L-lysine. Octanoyl-[acp] + Lipoyl-carrier protein E2 <=> [Lipoyl-carrier protein E2]-N6-octanoyl-L-lysine + Acyl-carrier protein (R12427, EC 2.3.1.181). Catalysed by lipoyl(octanoyl) transferase: HYN69_11300.
(2) [Lipoyl-carrier protein E2]-N6-octanoyl-L-lysine <=> Enzyme N6-(dihydrolipoyl)lysine. [Lipoyl-carrier protein E2]-N6-octanoyl-L-lysine + [Fe-S] cluster scaffold protein carrying a [4Fe-4S]2+ cluster + 2 S-Adenosyl-L-methionine + 2 Reduced [2Fe-2S] ferredoxin + 8 H+ <=> Enzyme N6-(dihydrolipoyl)lysine + [Fe-S] cluster scaffold protein + 2 Hydrogen sulfide + 4 Fe2+ + 2 L-Methionine + 2 5'-Deoxyadenosine + 2 Oxidized [2Fe-2S] ferredoxin (R12423, EC 2.8.1.8). Catalysed by lipoyl synthase: lipA (HYN69_08495).
(3) From the substrate of step 1: Octanoyl-[acp] <=> [Glycine cleavage system H]-N6-octanoyl-L-lysine. Octanoyl-[acp] + Glycine cleavage system H <=> [Glycine cleavage system H]-N6-octanoyl-L-lysine + Acyl-carrier protein (R12428, EC 2.3.1.181). Catalysed by lipoyl(octanoyl) transferase: HYN69_11300.
(4) [Glycine cleavage system H]-N6-octanoyl-L-lysine <=> Dihydrolipoylprotein. [Glycine cleavage system H]-N6-octanoyl-L-lysine + [Fe-S] cluster scaffold protein carrying a [4Fe-4S]2+ cluster + 2 S-Adenosyl-L-methionine + 2 Reduced [2Fe-2S] ferredoxin + 8 H+ <=> Dihydrolipoylprotein + [Fe-S] cluster scaffold protein + 2 Hydrogen sulfide + 4 Fe2+ + 2 L-Methionine + 2 5'-Deoxyadenosine + 2 Oxidized [2Fe-2S] ferredoxin (R12424, EC 2.8.1.8). Catalysed by lipoyl synthase: lipA.

## Thiamine salvage pathway, HMP/HET => TMP (module M00899, complete in this genome)
(1) 5-(2-Hydroxyethyl)-4-methylthiazole <=> 4-Methyl-5-(2-phosphooxyethyl)thiazole. ATP + 5-(2-Hydroxyethyl)-4-methylthiazole <=> ADP + 4-Methyl-5-(2-phosphooxyethyl)thiazole (R04448, EC 2.7.1.50). Catalysed by hydroxyethylthiazole kinase: HYN69_19940.
(2) New starting compound: 4-Amino-5-hydroxymethyl-2-methylpyrimidine <=> 4-Amino-2-methyl-5-(phosphooxymethyl)pyrimidine. ATP + 4-Amino-5-hydroxymethyl-2-methylpyrimidine <=> ADP + 4-Amino-2-methyl-5-(phosphooxymethyl)pyrimidine (R03471, EC 2.7.1.49). Catalysed by hydroxymethylpyrimidine/phosphomethylpyrimidine kinase: thiD (HYN69_19930).
(3) 4-Amino-2-methyl-5-(phosphooxymethyl)pyrimidine <=> 4-Amino-5-hydroxymethyl-2-methylpyrimidine diphosphate. ATP + 4-Amino-2-methyl-5-(phosphooxymethyl)pyrimidine <=> ADP + 4-Amino-5-hydroxymethyl-2-methylpyrimidine diphosphate (R04509, EC 2.7.4.7). Catalysed by hydroxymethylpyrimidine/phosphomethylpyrimidine kinase: thiD.
(4) 4-Amino-5-hydroxymethyl-2-methylpyrimidine diphosphate + 4-Methyl-5-(2-phosphooxyethyl)thiazole <=> Thiamin monophosphate. 4-Amino-5-hydroxymethyl-2-methylpyrimidine diphosphate + 4-Methyl-5-(2-phosphooxyethyl)thiazole <=> Diphosphate + Thiamin monophosphate (R03223, EC 2.5.1.3). Catalysed by thiamine-phosphate pyrophosphorylase: HYN69_06430, thiE (HYN69_19935).

## C10-C20 isoprenoid biosynthesis, bacteria (module M00364, complete in this genome)
(1) Dimethylallyl diphosphate + Isopentenyl diphosphate <=> Geranyl diphosphate. Dimethylallyl diphosphate + Isopentenyl diphosphate <=> Diphosphate + Geranyl diphosphate (R01658, EC 2.5.1.1). Catalysed by farnesyl diphosphate synthase: HYN69_17060; geranylgeranyl diphosphate synthase, type II: HYN69_05510.
(2) Geranyl diphosphate + Isopentenyl diphosphate <=> trans,trans-Farnesyl diphosphate. Geranyl diphosphate + Isopentenyl diphosphate <=> Diphosphate + trans,trans-Farnesyl diphosphate (R02003, EC 2.5.1.10). Catalysed by farnesyl diphosphate synthase: HYN69_17060; geranylgeranyl diphosphate synthase, type II: HYN69_05510.
(3) trans,trans-Farnesyl diphosphate + Isopentenyl diphosphate <=> Geranylgeranyl diphosphate. trans,trans-Farnesyl diphosphate + Isopentenyl diphosphate <=> Diphosphate + Geranylgeranyl diphosphate (R02061, EC 2.5.1.29). Catalysed by geranylgeranyl diphosphate synthase, type II: HYN69_05510.

## Proline biosynthesis, glutamate => proline (module M00015, complete in this genome)
(1) L-Glutamate <=> L-Glutamyl 5-phosphate. ATP + L-Glutamate <=> ADP + L-Glutamyl 5-phosphate (R00239, EC 2.7.2.11). Catalysed by glutamate 5-kinase: HYN69_06400.
(2) L-Glutamyl 5-phosphate <=> L-Glutamate 5-semialdehyde. L-Glutamate 5-semialdehyde + Orthophosphate + NADP+ <=> L-Glutamyl 5-phosphate + NADPH + H+ (R03313, EC 1.2.1.41). Catalysed by glutamate-5-semialdehyde dehydrogenase: HYN69_06405.
(3) L-Glutamate 5-semialdehyde <=> (S)-1-Pyrroline-5-carboxylate. L-Glutamate 5-semialdehyde <=> (S)-1-Pyrroline-5-carboxylate + H2O (R03314). Non-enzymatic.
(4) (S)-1-Pyrroline-5-carboxylate <=> L-Proline. L-Proline + NADP+ <=> (S)-1-Pyrroline-5-carboxylate + NADPH + H+ (R01251, EC 1.5.1.2). Catalysed by pyrroline-5-carboxylate reductase: HYN69_10115, HYN69_15795.

## UDP-Glc biosynthesis, Glc => UDP-Glc (module M00549, complete in this genome)
(1) alpha-D-Glucose <=> alpha-D-Glucose 6-phosphate. ATP + alpha-D-Glucose <=> ADP + alpha-D-Glucose 6-phosphate (R01786, EC 2.7.1.2). Catalysed by glucokinase: HYN69_08050.
(2) alpha-D-Glucose 6-phosphate <=> D-Glucose 1-phosphate. D-Glucose 1-phosphate <=> alpha-D-Glucose 6-phosphate (R00959, EC 5.4.2.2). Catalysed by phosphoglucomutase: HYN69_08880.
(3) D-Glucose 1-phosphate <=> UDP-glucose. UTP + D-Glucose 1-phosphate <=> Diphosphate + UDP-glucose (R00289, EC 2.7.7.9). Catalysed by UTP--glucose-1-phosphate uridylyltransferase: galU (HYN69_16855), galU (HYN69_18715).

## Betaine biosynthesis, choline => betaine (module M00555, complete in this genome)
(1) Choline <=> Betaine aldehyde. Choline + Acceptor <=> Betaine aldehyde + Reduced acceptor (R01025, EC 1.1.99.1). Catalysed by choline dehydrogenase: betA (HYN69_11810).
(2) Betaine aldehyde <=> Betaine. Betaine aldehyde + NAD+ + H2O <=> Betaine + NADH + 2 H+ (R02565, EC 1.2.1.8). Catalysed by betaine-aldehyde dehydrogenase: HYN69_11815. Alternatively: Betaine aldehyde + NADP+ + H2O <=> Betaine + NADPH + 2 H+ (R02566, EC 1.2.1.8). Catalysed by betaine-aldehyde dehydrogenase: HYN69_11815.

## Phosphatidylcholine (PC) biosynthesis, PE => PC (module M00091, complete in this genome)
(1) Phosphatidylethanolamine <=> Phosphatidyl-N-methylethanolamine. S-Adenosyl-L-methionine + Phosphatidylethanolamine <=> S-Adenosyl-L-homocysteine + Phosphatidyl-N-methylethanolamine (R02056, EC 2.1.1.17). Catalysed by phosphatidylethanolamine/phosphatidyl-N-methylethanolamine N-methyltransferase: HYN69_12530.
(2) Phosphatidyl-N-methylethanolamine <=> Phosphatidyl-N-dimethylethanolamine. S-Adenosyl-L-methionine + Phosphatidyl-N-methylethanolamine <=> S-Adenosyl-L-homocysteine + Phosphatidyl-N-dimethylethanolamine (R03424, EC 2.1.1.71). Catalysed by phosphatidylethanolamine/phosphatidyl-N-methylethanolamine N-methyltransferase: HYN69_12530.
(3) Phosphatidyl-N-dimethylethanolamine <=> Phosphatidylcholine. S-Adenosyl-L-methionine + Phosphatidyl-N-dimethylethanolamine <=> S-Adenosyl-L-homocysteine + Phosphatidylcholine (R01320, EC 2.1.1.71). Catalysed by phosphatidylethanolamine/phosphatidyl-N-methylethanolamine N-methyltransferase: HYN69_12530.

## Phosphatidylethanolamine (PE) biosynthesis, PA => PS => PE (module M00093, complete in this genome)
(1) Phosphatidate <=> CDP-diacylglycerol. CTP + Phosphatidate <=> Diphosphate + CDP-diacylglycerol (R01799, EC 2.7.7.41). Catalysed by phosphatidate cytidylyltransferase: HYN69_09450.
(2) CDP-diacylglycerol <=> Phosphatidylserine. CDP-diacylglycerol + L-Serine <=> CMP + Phosphatidylserine (R01800, EC 2.7.8.8). Catalysed by CDP-diacylglycerol---serine O-phosphatidyltransferase: pssA (HYN69_12535).
(3) Phosphatidylserine <=> Phosphatidylethanolamine. Phosphatidylserine <=> Phosphatidylethanolamine + CO2 (R02055, EC 4.1.1.65). Catalysed by phosphatidylserine decarboxylase: HYN69_12540.

## Arginine biosynthesis, ornithine => arginine (module M00844, complete in this genome)
(1) Carbamoyl phosphate + L-Ornithine <=> L-Citrulline. Carbamoyl phosphate + L-Ornithine <=> Orthophosphate + L-Citrulline (R01398, EC 2.1.3.3). Catalysed by ornithine carbamoyltransferase: argF (HYN69_12695).
(2) L-Citrulline + L-Aspartate <=> N-(L-Arginino)succinate. ATP + L-Citrulline + L-Aspartate <=> AMP + Diphosphate + N-(L-Arginino)succinate (R01954, EC 6.3.4.5). Catalysed by argininosuccinate synthase: HYN69_17535.
(3) N-(L-Arginino)succinate <=> L-Arginine + Fumarate. N-(L-Arginino)succinate <=> Fumarate + L-Arginine (R01086, EC 4.3.2.1). Catalysed by argininosuccinate lyase: argH (HYN69_16085).

## GDP-Man biosynthesis, Fru-6P => GDP-Man (module M01000, complete in this genome)
(1) D-Fructose 6-phosphate <=> D-Mannose 6-phosphate. D-Mannose 6-phosphate <=> D-Fructose 6-phosphate (R00772, EC 5.3.1.8). Catalysed by mannose-1-phosphate guanylyltransferase / mannose-6-phosphate isomerase: HYN69_18405.
(2) D-Mannose 6-phosphate <=> D-Mannose 1-phosphate (R01818, EC 5.4.2.8). Catalysed by phosphomannomutase: HYN69_18410.
(3) D-Mannose 1-phosphate <=> GDP-mannose. GTP + D-Mannose 1-phosphate <=> Diphosphate + GDP-mannose (R00885, EC 2.7.7.13). Catalysed by mannose-1-phosphate guanylyltransferase / mannose-6-phosphate isomerase: HYN69_18405.

## Cysteine biosynthesis, serine => cysteine (module M00021, complete in this genome)
(1) L-Serine <=> O-Acetyl-L-serine. L-Serine + Acetyl-CoA <=> O-Acetyl-L-serine + CoA (R00586, EC 2.3.1.30). Catalysed by serine O-acetyltransferase: cysE (HYN69_10870).
(2) O-Acetyl-L-serine + Hydrogen sulfide <=> L-Cysteine. O-Acetyl-L-serine + Hydrogen sulfide <=> L-Cysteine + Acetate (R00897, EC 2.5.1.47). Catalysed by cysteine synthase: HYN69_06585.

## Polyamine biosynthesis, arginine => ornithine => putrescine (module M00134, complete in this genome)
(1) L-Arginine <=> L-Ornithine. L-Arginine + H2O <=> L-Ornithine + Urea (R00551, EC 3.5.3.1). Catalysed by arginase: rocF (HYN69_09340).
(2) L-Ornithine <=> Putrescine. L-Ornithine <=> Putrescine + CO2 (R00670, EC 4.1.1.17). Catalysed by ornithine decarboxylase: HYN69_07300.

## Glutathione biosynthesis, glutamate => glutathione (module M00118, complete in this genome)
(1) L-Glutamate <=> gamma-L-Glutamyl-L-cysteine. ATP + L-Glutamate + L-Cysteine <=> ADP + Orthophosphate + gamma-L-Glutamyl-L-cysteine (R00894, EC 6.3.2.2). Catalysed by glutamate---cysteine ligase: HYN69_02405.
(2) gamma-L-Glutamyl-L-cysteine <=> Glutathione. ATP + gamma-L-Glutamyl-L-cysteine + Glycine <=> ADP + Orthophosphate + Glutathione (R00497, EC 6.3.2.3). Catalysed by glutathione synthase: HYN69_14945.

## CAM (Crassulacean acid metabolism), light (module M00169, complete in this genome)
(1) (S)-Malate <=> Pyruvate + CO2. (S)-Malate + NADP+ <=> Pyruvate + CO2 + NADPH + H+ (R00216, EC 1.1.1.40). Catalysed by malate dehydrogenase (oxaloacetate-decarboxylating)(NADP+): HYN69_13365.
(2) Pyruvate <=> Phosphoenolpyruvate. ATP + Pyruvate + Orthophosphate <=> AMP + Phosphoenolpyruvate + Diphosphate (R00206, EC 2.7.9.1). Catalysed by pyruvate, orthophosphate dikinase: HYN69_11405.

## Proline degradation, proline => glutamate (module M00970, complete in this genome)
(1) L-Proline <=> (S)-1-Pyrroline-5-carboxylate. L-Proline + Quinone <=> (S)-1-Pyrroline-5-carboxylate + Hydroquinone (R01253, EC 1.5.5.2). Catalysed by RHH-type transcriptional regulator, proline utilization regulon repressor / proline dehydrogenase / delta 1-pyrroline-5-carboxylate dehydrogenase: HYN69_11935.
